A KEGG organism pathway
Organism: Formosa sp. Hel3_A1_48 (Prokaryotes > Bacteria > Bacteroidota > Formosa)
Derived from the reference map by orthology, which does not show that the pathway is active here.

Reaction sequence 1
(1) UDP-glucose => UDP-glucuronate. UDP-glucose + H2O + 2 NAD+ <=> UDP-glucuronate + 2 NADH + 2 H+ (R00286, EC 1.1.1.22). Catalysed by UDPglucose 6-dehydrogenase: FORMA_15930, FORMA_16010.
(2) UDP-glucuronate <=> UDP-D-galacturonate (R01385, EC 5.1.3.6). Catalysed by UDP-glucuronate 4-epimerase: FORMA_15940, FORMA_16020.

Further reactions
- D-Glucuronolactone <=> D-Glucarate. D-Glucuronolactone + NAD+ + 2 H2O <=> D-Glucarate + NADH + H+ (R02957, EC 1.2.1.3). Catalysed by aldehyde dehydrogenase (NAD+): FORMA_17800.
- 2,5-Dioxopentanoate <=> 2-Oxoglutarate. 2,5-Dioxopentanoate + NADP+ + H2O <=> 2-Oxoglutarate + NADPH + H+ (R00264, EC 1.2.1.3). Catalysed by aldehyde dehydrogenase (NAD+): FORMA_17800.
- D-Galactaro-1,4-lactone <=> 5-Dehydro-4-deoxy-D-glucarate (R10847, EC 5.5.1.27). Catalysed by D-galactarolactone cycloisomerase: FORMA_02450.

This pathway is Ascorbate and aldarate metabolism - Formosa sp. Hel3_A1_48.
KEGG pathway foh00053
Class: Metabolism > Carbohydrate metabolism

Modules complete in this genome
- UDP-GlcA/GalA biosynthesis, UDP-Glc => UDP-GlcA => UDP-GalA (M00999)
